A KEGG organism pathway
Organism: Brevundimonas sp. LM2 (Prokaryotes > Bacteria > Alphaproteobacteria > Brevundimonas)
The steps and any description are KEGG's general ones. This genome's genes are matched to them by orthology.

Interactions and regulation (reference wiring, genes placed by orthology):
Key: -> activation, -| inhibition, => induced expression, =| repressed expression, --- binding, -+- dissociation, ..> indirect effect, -/- lost interaction, ... state change.
BZG35_00170 [MMAB] -> Cob(II)alamin (binding/association)
Cobamide coenzyme -> BZG35_04770 [MUT]

Genes:
BZG35_00170: ATP:cob(I)alamin adenosyltransferase [K00798; EC 2.5.1.17]
BZG35_04770: methylmalonyl-CoA mutase [K01847; EC 5.4.99.2]
BZG35_07855: methionine synthase [K00548; EC 2.1.1.13]
BZG35_07865: 5-methyltetrahydrofolate--homocysteine methyltransferase [K00548; EC 2.1.1.13]

The pathway described above: Cobalamin transport and metabolism - Brevundimonas sp. LM2
KEGG pathway brl04980
Class: Organismal Systems > Digestive system
